Rickettsia prowazekii str. Madrid E (ModelSEED/ProjectNotebooks), a genome-scale metabolic model of Rickettsia prowazekii str. Madrid E: subsystems with one or two reactions
The model file names no subsystems; reactions are grouped by the subsystem or pathway that their identifiers have in BiGG, VMH, KEGG or MetaCyc, so a group may be only a fragment of its pathway.

ophiobolin F biosynthesis
- Geranylgeranyl diphosphate + Isopentenyldiphosphate => pendp + PPi in the cytosol. GGTT (EC 2.5.1.81), encoded by peg_462.

Nitrogen metabolism
- Carbamate + 2 H+ <=> NH3 + CO2 in the cytosol. carbamate hydro-lyase (EC 3.5.1.110, 4.2.1.104), spontaneous (no gene).
- H2CO3 + H+ <=> H2O + CO2 in the cytosol. Carbonic acid hydro-lyase (EC 4.2.1.1), encoded by peg_48.

D-Alanine metabolism
- L-Alanine <=> D-Alanine in the cytosol. L-Alanine racemase (EC 5.1.1.1), encoded by peg_92.
- 2 D-Alanine + ATP => Phosphate + Ala-Ala + H+ + ADP in the cytosol. D-AlanineD-Alanine ligase (ADP-forming) (EC 6.3.2.4), encoded by peg_238.

Glycerophospholipid metabolism
- Glycerol-3-phosphate + NADP <=> NADPH + Glycerone-phosphate + H+ in the cytosol. sn-Glycerol-3-phosphate:NADP+ 2-oxidoreductase (EC 1.1.1.94), encoded by peg_427.
- NAD + Glycerol-3-phosphate <=> NADH + Glycerone-phosphate + H+ in the cytosol. sn-Glycerol-3-phosphate:NAD+ 2-oxidoreductase (EC 1.1.1.8, 1.1.1.94), encoded by peg_427.

Lysine degradation
- 2-Oxo-6-aminocaproate => H+ + H2O + delta1-Piperideine-2-carboxylate in the cytosol. 6-Amino-2-oxohexanoate cyclation, spontaneous (no gene).

Pantothenate and CoA biosynthesis
- CoA + apo-ACP <=> ACP + Adenosine 3-5-bisphosphate in the cytosol. CoA:apo-[acyl-carrier-protein] pantetheinephosphotransferase (EC 2.7.8.-, 2.7.8.7), encoded by peg_552.
- Dephospho-CoA + ATP => CoA + ADP in the cytosol. ATP:dephospho-CoA 3'-phosphotransferase (EC 2.7.1.24), encoded by peg_688.

Vitamin B6 metabolism
- H+ + 2-Amino-3-oxo-4-phosphonooxybutyrate => 3-Amino-2-oxopropyl phosphate + CO2 in the cytosol. rxn05116, spontaneous (no gene).
- D-Ribulose5-phosphate + Glyceraldehyde3-phosphate + L-Glutamine => Phosphate + Pyridoxal phosphate + 2 H+ + L-Glutamate + 3 H2O in the cytosol. rxn05144, encoded by GAP.

Arginine and proline metabolism
- NADP + L-Proline <=> NADPH + 1-Pyrroline-5-carboxylate + H+ in the cytosol. L-Proline:NADP+ 5-oxidoreductase (EC 1.5.1.2), encoded by GAP.
- L-Glutamate5-semialdehyde => 1-Pyrroline-5-carboxylate + H+ + H2O in the cytosol. L-glutamate 5-semialdehyde dehydratase (spontaneous), spontaneous (no gene).

Propanoate metabolism
- Propionyl-CoA + Phosphate + H+ <=> CoA + Propionyl phosphate in the cytosol. acetyl-CoA:phosphate acetyltransferase (EC 2.3.1.-, 2.3.1.222, 2.3.1.8), encoded by peg_105.
- Propionate + ATP + H+ <=> ADP + Propionyl phosphate in the cytosol. ATP:acetate phosphotransferase (EC 2.7.2.1, 2.7.2.15), encoded by peg_106.

Biotin metabolism
- Biotinyl-5-AMP + PPi => BIOT + ATP + H+ in the cytosol. Biotin:CoA ligase (AMP-forming) (EC 6.2.1.11, 6.3.4.10, 6.3.4.11), encoded by peg_510.

L-lysine biosynthesis I
- L-Aspartate4-semialdehyde + Pyruvate => H+ + Dihydrodipicolinate + 2 H2O in the cytosol. L-Aspartate-4-semialdehyde hydro-lyase (adding pyruvate and (EC 4.2.1.52), encoded by peg_414.

enterobacterial common antigen biosynthesis
- Undecaprenylphosphate + UDP-N-acetylglucosamine <=> Undecaprenyl diphospho N-acetyl-glucosamine + UMP in the cytosol. UDP-N-acetylglucosamine:undecaprenylphosphate N-acetylglucosamine -1-phosphate transferase (EC 2.7.8.33), encoded by peg_778.

Tropane, piperidine and pyridine alkaloid biosynthesis
- 2-Aminoadipate 6-semialdehyde => H+ + H2O + delta1-Piperideine-6-L-carboxylate in the cytosol. 2-Aminoadipate 6-semialdehyde (EC 1.4.1.18), spontaneous (no gene).

Pentose and glucuronate interconversions
- UTP + Glucose-1-phosphate <=> UDP-glucose + PPi in the cytosol. UTP:alpha-D-glucose-1-phosphate uridylyltransferase (EC 2.7.7.9), encoded by GAP.

rubber biosynthesis
- Farnesyldiphosphate + Isopentenyldiphosphate => trans,trans,cis-Geranylgeranyl diphosphate + PPi in the cytosol. Farnesyl diphosphate:Isopentenyl diphosphate farnesyl transferase (EC 2.5.1.-), encoded by peg_410.

Glyoxylate and dicarboxylate metabolism
- Isocitrate <=> Succinate + Glyoxalate in the cytosol. Isocitrate glyoxylate-lyase (EC 4.1.3.1), encoded by GAP.
- (R)-3-Hydroxybutanoyl-CoA + NADP <=> NADPH + Acetoacetyl-CoA + H+ in the cytosol. (R)-3-Hydroxybutanoyl-CoA:NADP+ oxidoreductase (EC 1.1.1.36), encoded by peg_33.

aerobic respiration I (cytochrome c)
- Succinate + Ubiquinone-8 <=> Fumarate + Ubiquinol-8 in the cytosol. succinate dehydrogenase (irreversible) (EC 1.3.5.1, 1.3.99.1), encoded by peg_122 or peg_123 or peg_124 or peg_42.

superoxide radicals degradation
- 2 O2- => H2O2 + O2 in the cytosol. Superoxide:superoxide oxidoreductase (EC 1.15.1.1), encoded by peg_512.

Glutathione metabolism
- GSH + H2O <=> L-Glutamate + Cys-Gly in the cytosol. glutathione hydralase (periplasmic) (EC 2.3.2.2, 3.4.19.13), encoded by GAP.
- H2O + Cys-Gly <=> Glycine + L-Cysteine in the cytosol. membrane alanyl aminopeptidase (EC 3.4.11.1, 3.4.11.2, 3.4.11.23), encoded by peg_137 or peg_777.

superpathway of phospholipid biosynthesis I (bacteria)
- Glycerol-3-phosphate + strcoa => CoA + 1-octadecanoyl-sn-glycerol 3-phosphate in the cytosol. stearoyl-glycerol-3-phosphate O-acyltransferase (EC 2.3.1.15), encoded by GAP.

Inositol phosphate metabolism
- Inositol 1-phosphate + H2O => Phosphate + L-Inositol + H+ in the cytosol. myo-Inositol 1-phosphate phosphahydrolase (EC 3.1.3.25), encoded by peg_228.
- H2O + Inositol 4-phosphate => Phosphate + L-Inositol + H+ in the cytosol. myo-Inositol 4-phosphate phosphahydrolase (EC 3.1.3.25), encoded by peg_228.

Riboflavin metabolism
- Riboflavin + ATP <=> ADP + FMN in the cytosol. ATP:riboflavin 5'-phosphotransferase (EC 2.7.1.26), encoded by GAP.
- ATP + FMN => FAD + PPi in the cytosol. ATP:FMN adenylyltransferase (EC 2.7.7.2), encoded by GAP.

superpathway of (Kdo)2-lipid A biosynthesis
- D-Arabinose5-phosphate <=> D-Ribulose5-phosphate in the cytosol. D-Arabinose-5-phosphate ketol-isomerase (EC 5.3.1.13), encoded by peg_485.

Phenylalanine metabolism
- CoA + NAD + Acetaldehyde <=> Acetyl-CoA + NADH + H+ in the cytosol. acetaldehyde:NAD+ oxidoreductase (CoA-acetylating) (EC 1.2.1.10), encoded by GAP.
- L-Phenylalanine + Tetrahydrobiopterin + O2 => L-Tyrosine + Dihydrobiopterin + H2O in the cytosol. L-Phenylalanine,tetrahydrobiopterin:oxygen oxidoreductase (EC 1.14.16.1), encoded by GAP.

Taurine and hypotaurine metabolism
- Phosphate + Acetyl-CoA + H+ <=> Acetylphosphate + CoA in the cytosol. Acetyl-CoA:orthophosphate acetyltransferase (EC 2.3.1.8), encoded by peg_105.
- ATP + H+ + Acetate <=> Acetylphosphate + ADP in the cytosol. ATP:acetate phosphotransferase (EC 2.7.2.1, 2.7.2.15), encoded by peg_106.

Fatty Acid Degradation
- 2 Acetyl-CoA <=> Acetoacetyl-CoA + CoA in the cytosol. Acetyl-CoA:acetyl-CoA C-acetyltransferase (EC 2.3.1.9), encoded by peg_693.

superpathway of chorismate metabolism
- H2O + GTP => Formate + H+ + 7,8-Dihydroneopterin 3'-triphosphate in the cytosol. GTP 7,8-8,9-dihydrolase (EC 3.5.4.16), encoded by peg_368.

Carbon fixation pathways in prokaryotes
- Succinate + FAD <=> Fumarate + FADH2 in the cytosol. Succinate:(acceptor) oxidoreductase (EC 1.3.99.1), encoded by peg_122 or peg_123 or peg_124 or peg_42.

L-leucine degradation I
- 4MOP + CoA + NAD <=> NADH + CO2 + Isovaleryl-CoA in the cytosol. 4-Methyl-2-oxopentanoate:NAD+ oxidoreductase (EC 1.2.1.25), encoded by GAP.

Fructose and mannose metabolism
- D-mannose-6-phosphate <=> D-Mannose1-phosphate in the cytosol. D-Mannose 6-phosphate 1,6-phosphomutase (EC 5.4.2.8), encoded by peg_489.

Valine, leucine and isoleucine biosynthesis
- H+ + 2-isopropyl-3-oxosuccinate => 4MOP + CO2 in the cytosol. 2-Oxo-4-methyl-3-carboxypentanoate decarboxylation, spontaneous (no gene).

ATP biosynthesis
- Phosphate [cytosol] + ADP [cytosol] + 4 H+ [extracellular space] <=> ATP [cytosol] + 3 H+ [cytosol] + H2O [cytosol]. ATP synthase (four protons for one ATP) (EC 3.6.3.14, 7.1.2.2), encoded by peg_21 and peg_20 and peg_756 and peg_757 and peg_758 and peg_18 and peg_754 and peg_755.

(aminomethyl)phosphonate degradation
- H2O + PPi => 2 Phosphate + 2 H+ in the cytosol. Pyrophosphate phosphohydrolase (EC 3.6.1.1), encoded by peg_562.

Synthesis and degradation of ketone bodies
- Acetyl-CoA + Acetoacetyl-CoA + H2O => CoA + HMG-CoA + H+ in the cytosol. (S)-3-Hydroxy-3-methylglutaryl-CoA acetoacetyl-CoA-lyase (EC 2.3.3.10, 4.1.3.5), encoded by GAP.

aminopropanol phosphate biosynthesis II
- L-2-Amino-acetoacetate + H+ => Aminoacetone + CO2 in the cytosol. L-2-amino-3-oxobutanoate decarboxylation (spontaneous), spontaneous (no gene).

Lipid A-core biosynthesis (E. coli K-12)
- kdo2-lipid a + ADP-L-glycero-D-manno-heptose <=> heptosyl-kdo2-lipidA + ADP in the cytosol. heptosyltransferase I (LPS core synthesis) (EC 2.4.-.-), encoded by INITIAL.
- heptosyl-kdo2-lipidA + ADP-L-glycero-D-manno-heptose <=> heptosyl-heptosyl-kdo2-lipidA + ADP in the cytosol. heptosyltransferase II (LPS core synthesis) (EC 2.-.-.-), encoded by INITIAL.